Galactose metabolism in Blautia obeum
Subsystem of 40520.94 (emmamglass/ProbioticsAndWomensHealth), a genome-scale metabolic model of Blautia obeum. It holds 21 reactions and 25 genes.
The model file names no subsystems; reactions are grouped by the subsystem or pathway that their identifiers have in BiGG, VMH, KEGG or MetaCyc, so a group may be only a fragment of its pathway.
The model names genes by KEGG entries, such as lrs:PX52LOC_03356. These are probably homologs, not this organism's own genes.

- beta-Lactose + H2O <=> beta D-Galactose + ALPHA-D-GLUCOSE in the cytosol. Lactose galactohydrolase (EC 3.2.1.108), encoded by eal:EAKF1_ch2852c or lrs:PX52LOC_03356 or rob:CK5_11300 or alus:STSP2_02529 or rob:CK5_36690.
- Melibiose + H2O <=> alpha-D-Galactose + ALPHA-D-GLUCOSE in the cytosol. Melibiose Galactohydrolase (EC 3.2.1.22), encoded by bpro:PMF13cell1_01634 or taz:TREAZ_0999.
- Melitose + H2O <=> Sucrose + alpha-D-Galactose in the cytosol. R06070 (EC 3.2.1.-, 3.2.1.22), encoded by bpro:PMF13cell1_01634 or taz:TREAZ_0999.
- H2O + Sucrose <=> D-Fructose + ALPHA-D-GLUCOSE in the cytosol. Sucrose Alpha-Glucohydrolase (EC 3.2.1.10, 3.2.1.20, 3.2.1.26), encoded by rto:RTO_06750 or rob:CK5_14100 or rob:CK5_18160 or rob:CK5_14090 or rum:CK1_35610 or cdy:F3K33_19785.
- H2O + Stachyose <=> D-Fructose + Manninotriose in the cytosol. Stachyose Fructohydrolase (EC 3.2.1.26), encoded by rob:CK5_18160 or cdy:F3K33_19785.
- H2O + Melitose <=> D-Fructose + Melibiose in the cytosol. Raffinose Fructohydrolase (EC 3.2.1.26), encoded by rob:CK5_18160 or cdy:F3K33_19785.
- Manninotriose + H2O <=> Galactose + Melibiose in the cytosol. Manninotriose Galactohydrolase (EC 3.2.1.22), encoded by bpro:PMF13cell1_01634 or taz:TREAZ_0999.
- Galactose + ATP <=> D-Galactose 1-phosphate + ADP + H+ in the cytosol. ATP:D-galactose 1-phosphotransferase (EC 2.7.1.6), encoded by rob:CK5_12960.
- UDP-glucose + D-Galactose 1-phosphate <=> UDP-galactose + Glucose-1-phosphate in the cytosol. UDPglucose:alpha-D-galactose-1-phosphate uridylyltransferase (EC 2.7.7.12), encoded by rob:CK5_02260.
- UDP-glucose <=> UDP-galactose in the cytosol. 4-epimerase (EC 5.1.3.2), encoded by rob:CK5_34680 or cle:Clole_1713.
- UDP-galactose <=> UDP-D-galacto-1,4-furanose in the cytosol. UDP-D-galactopyranose furanomutase (EC 5.4.99.9), encoded by rob:CK5_30280 or blab:EYS05_02365.
- Galactosylglycerol + H2O <=> Glycerol + Galactose in the cytosol. Galactosylglycerol Galactohydrolase (EC 3.2.1.22), encoded by bpro:PMF13cell1_01634 or taz:TREAZ_0999.
- Melibiitol + H2O <=> Sorbitol + Galactose in the cytosol. Melibiitol Galactohydrolase (EC 3.2.1.22), encoded by bpro:PMF13cell1_01634 or taz:TREAZ_0999.
- Epimelibiose + H2O <=> D-Mannose + Galactose in the cytosol. Epimelibiose Galactohydrolase (EC 3.2.1.22), encoded by bpro:PMF13cell1_01634 or taz:TREAZ_0999.
- Galactinol + H2O <=> L-Inositol + Galactose in the cytosol. 3-O-Alpha-D-Galactosyl-1D-Myo-Inositol Galactohydrolase (EC 3.2.1.22), encoded by bpro:PMF13cell1_01634 or taz:TREAZ_0999.
- Stachyose + H2O <=> Melitose + alpha-D-Galactose in the cytosol. R03634 (EC 3.2.1.22), encoded by bpro:PMF13cell1_01634 or taz:TREAZ_0999.
- D-Tagatose 6-phosphate + ATP <=> D-Tagatose 1,6-biphosphate + ADP + H+ in the cytosol. ATP:D-tagatose-6-phosphate 1-phosphotransferase (EC 2.7.1.11, 2.7.1.144, 2.7.1.56), encoded by rob:CK5_02560 or rob:CK5_25190 or rob:CK5_18620 or rob:CK5_22030 or rob:CK5_35030.
- D-Tagatose 1,6-biphosphate <=> Glycerone-phosphate + Glyceraldehyde3-phosphate in the cytosol. D-Tagatose 1,6-Bisphosphate D-Glyceraldehyde-3-Phosphate-Lyase (Glycerone-Phosphate-Forming) (EC 4.1.2.40), encoded by rob:CK5_18580.
- CTP + D-Tagatose 6-phosphate <=> H+ + CDP + D-Tagatose 1,6-biphosphate in the cytosol. CTP:D-Tagatose 6-phosphate 1-phosphotransferase (EC 2.7.1.11), encoded by rob:CK5_35030.
- ITP + D-Tagatose 6-phosphate <=> H+ + IDP + D-Tagatose 1,6-biphosphate in the cytosol. ITP:D-Tagatose 6-phosphate 1-phosphotransferase (EC 2.7.1.11), encoded by rob:CK5_35030.
- UTP + D-Tagatose 6-phosphate <=> UDP + H+ + D-Tagatose 1,6-biphosphate in the cytosol. UTP:D-Tagatose 6-phosphate 1-phosphotransferase (EC 2.7.1.11), encoded by rob:CK5_35030.

Genes: rob:CK5_12960, eal:EAKF1_ch2852c, lrs:PX52LOC_03356, rob:CK5_11300, alus:STSP2_02529, rob:CK5_36690, rob:CK5_02560, rob:CK5_25190, rob:CK5_18620, rob:CK5_22030, rob:CK5_35030, bpro:PMF13cell1_01634, taz:TREAZ_0999, rto:RTO_06750, rob:CK5_14100, rob:CK5_18160, rob:CK5_14090, rum:CK1_35610, cdy:F3K33_19785, rob:CK5_34680, cle:Clole_1713, rob:CK5_30280, blab:EYS05_02365, rob:CK5_18580, rob:CK5_02260